Histidine metabolism in an organism or community that the file does not name
Subsystem of SRR9206167.asm1 (Gibbons-Lab/2021_microbiome_course_data), a genome-scale metabolic model of an organism or community that the file does not name. It holds 21 reactions and 15 genes.
The model file names no subsystems; reactions are grouped by the subsystem or pathway that their identifiers have in BiGG, VMH, KEGG or MetaCyc, so a group may be only a fragment of its pathway.

1. Allantoate amidinohydrolase  reversible (ALLTAHr), EC 3.5.3.4
   Allantoate + H2O ⇌ (-)-Ureidoglycolate + Urea  (cytosol)

2. N-Formyl-L-glutamate amidohydrolase (NFORGLUAH), EC 3.5.1.68
   N-Formyl-L-glutamate + H2O → Formate + L-Glutamate + H+  (cytosol)

3. Histidinol-phosphate transaminase (HSTPT), EC 2.6.1.9
   L-Glutamate + 3-(Imidazol-4-yl)-2-oxopropyl phosphate → 2-Oxoglutarate + L-Histidinol phosphate  (cytosol)
   Genes: k141_42_30

4. Histidinol-phosphatase (HISTP), EC 3.1.3.15
   H2O + L-Histidinol phosphate → L-Histidinol + Phosphate  (cytosol)
   Genes: k141_42_31 or k141_57_19

5. Histidinol dehydrogenase, cytosol (HDH), EC 1.1.1.23
   H2O + L-Histidinol + 2 Nicotinamide adenine dinucleotide → 3 H+ + L-Histidine + 2 Nicotinamide adenine dinucleotide - reduced  (cytosol)
   Genes: k141_42_29

6. Histidase r (HISDr), EC 4.3.1.3
   L-Histidine → Ammonium + Urocanate  (cytosol)
   Genes: k141_36_15

7. Urocanase (URCN), EC 4.2.1.49
   H2O + Urocanate → 4-Imidazolone-5-propanoate  (cytosol)
   Genes: k141_36_14

8. 4 Imidazolone 5 propanoate propionase (4IZ5PPH)
   4-Imidazolone-5-propanoate + H2O → N-Formimino-L-glutamate  (cytosol)
   Genes: k141_36_16

9. N Formimino L glutamate formiminohydrolase (NFLGLNH)
   H2O + N-Formimino-L-glutamate → Formamide + L-Glutamate  (cytosol)

10. Imidazolonepropionase (IZPN), EC 3.5.2.7
   4-Imidazolone-5-propanoate + H2O → N-Formimidoyl-L-glutamate  (cytosol)
   Genes: k141_36_16

11. Formimidoyltransferase cyclodeaminase (GluForTx), EC 2.1.2.5, 4.3.1.4
   N-Formimidoyl-L-glutamate + 5,6,7,8-Tetrahydrofolate → 5-Formiminotetrahydrofolate + L-Glutamate  (cytosol)
   Genes: k141_36_13

12. Histidinol dehydrogenase (HISTD), EC 1.1.1.23
   H2O + L-Histidinol + 2 Nicotinamide adenine dinucleotide → 3 H+ + L-Histidine + 2 Nicotinamide adenine dinucleotide - reduced  (cytosol)
   Genes: k141_42_29

13. Histidinol dehydrogenase step (Histidinal forming) (HISTDa)
   L-Histidinol + Nicotinamide adenine dinucleotide ⇌ H+ + L-histidinal + Nicotinamide adenine dinucleotide - reduced  (cytosol)
   Genes: k141_42_29

14. Histidinol dehydrogenase (histidine forming) (HISTDb)
   H2O + L-histidinal + Nicotinamide adenine dinucleotide → 2 H+ + L-Histidine + Nicotinamide adenine dinucleotide - reduced  (cytosol)
   Genes: k141_42_29

15. Phosphoribosylpyrophosphate synthetase (PRPPS), EC 2.7.6.1
   ATP + Alpha-D-Ribose 5-phosphate ⇌ AMP + H+ + 5-Phospho-alpha-D-ribose 1-diphosphate  (cytosol)
   Genes: k141_42_235

16. ATP phosphoribosyltransferase (ATPPRT), EC 2.4.2.17
   ATP + 5-Phospho-alpha-D-ribose 1-diphosphate → Diphosphate + 1-(5-Phosphoribosyl)-ATP  (cytosol)
   Genes: k141_42_28

17. Phosphoribosyl-ATP pyrophosphatase (PRATPP), EC 3.6.1.31
   H2O + 1-(5-Phosphoribosyl)-ATP → H+ + Diphosphate + 1-(5-Phosphoribosyl)-AMP  (cytosol)
   Genes: k141_42_29 or k141_42_35 or k141_57_63

18. Phosphoribosyl-AMP cyclohydrolase (PRAMPC), EC 3.5.4.19
   H2O + 1-(5-Phosphoribosyl)-AMP → 1-(5-Phosphoribosyl)-5-[(5-phosphoribosylamino)methylideneamino]imidazole-4-carboxamide  (cytosol)
   Genes: k141_42_29 or k141_42_35

19. 1-(5-phosphoribosyl)-5-[(5-phosphoribosylamino)methylideneamino)imidazole-4-carboxamide isomerase (PRMICI), EC 5.3.1.16
   1-(5-Phosphoribosyl)-5-[(5-phosphoribosylamino)methylideneamino]imidazole-4-carboxamide ⇌ 5-[(5-phospho-1-deoxyribulos-1-ylamino)methylideneamino]-1-(5-phosphoribosyl)imidazole-4-carboxamide  (cytosol)
   Genes: k141_42_33 or k141_42_34

20. Imidazole-glycerol-3-phosphate synthase (IG3PS), EC 2.4.2.-, 4.1.3.-
   L-Glutamine + 5-[(5-phospho-1-deoxyribulos-1-ylamino)methylideneamino]-1-(5-phosphoribosyl)imidazole-4-carboxamide → 5-Amino-1-(5-Phospho-D-ribosyl)imidazole-4-carboxamide + D-erythro-1-(Imidazol-4-yl)glycerol 3-phosphate + L-Glutamate + H+  (cytosol)
   Genes: k141_42_32 or k141_42_34 or (k141_42_32 and k141_42_34)

21. Imidazoleglycerol-phosphate dehydratase (IGPDH), EC 4.2.1.19
   D-erythro-1-(Imidazol-4-yl)glycerol 3-phosphate → H2O + 3-(Imidazol-4-yl)-2-oxopropyl phosphate  (cytosol)
   Genes: k141_42_31

Genes: k141_36_16, k141_42_28, k141_36_13, k141_42_29, k141_36_15, k141_42_31, k141_57_19, k141_42_30, k141_42_32, k141_42_34, k141_42_35, k141_57_63, k141_42_33, k141_42_235, k141_36_14